A KEGG organism pathway
Organism: Enterobacter sp. N18-03635 (Prokaryotes > Bacteria > Enterobacteria > Enterobacter)
Genes are placed on KEGG's reference pathway by orthology. The organism may not use every step.

Genes:
tolC (ELK40_19410): outer membrane channel protein TolC [K12340]
gspD (ELK40_07725): type II secretion system protein GspD [K02453]
gspC (ELK40_07720): type II secretion system protein GspC [K02452]
gspF (ELK40_07735): type II secretion system protein GspF [K02455]
gspG (ELK40_07740): type II secretion system protein GspG [K02456]
gspH (ELK40_07745): type II secretion system protein GspH [K02457]
gspI (ELK40_07750): type II secretion system protein GspI [K02458]
gspJ (ELK40_07755): type II secretion system protein GspJ [K02459]
ELK40_07760: general secretion pathway protein GspK [K02460]
ELK40_07765: type II secretion system protein GspL [K02461]
ELK40_07770: type II secretion system protein M [K02462]
gspE (ELK40_07730): type II secretion system protein GspE [K02454; EC 7.4.2.8]
ELK40_07775: prepilin peptidase [K02464; EC 3.4.23.43, 2.1.1.-]
secD (ELK40_05405): protein translocase subunit SecD [K03072]
secF (ELK40_05410): protein translocase subunit SecF [K03074]
secE (ELK40_01765): preprotein translocase subunit SecE [K03073]
secG (ELK40_20000): preprotein translocase subunit SecG [K03075]
secY (ELK40_20625): preprotein translocase subunit SecY [K03076]
yajC (ELK40_05400): preprotein translocase subunit YajC [K03210]
yidC (ELK40_22635): membrane protein insertase YidC [K03217]
secA (ELK40_04345): preprotein translocase subunit SecA [K03070; EC 7.4.2.8]
secM (ELK40_04340): secA regulator SecM [K13301]
ftsY (ELK40_02095): signal recognition particle-docking protein FtsY [K03110]
secB (ELK40_01415): protein-export chaperone SecB [K03071]
ELK40_17310: signal recognition particle protein [K03106; EC 3.6.5.4]
tatA (ELK40_21615): Sec-independent protein translocase subunit TatA [K03116]
tatB (ELK40_21610): Sec-independent protein translocase subunit TatB [K03117]
tatC (ELK40_21605): Sec-independent protein translocase subunit TatC [K03118]
tatE (ELK40_06585): twin-arginine translocase subunit TatE [K03425]
tssI (ELK40_13455): type VI secretion system tip protein VgrG [K11904]
ELK40_13515: type VI secretion system tube protein Hcp [K11903]
ELK40_16275: Hcp family type VI secretion system effector [K11903]
ELK40_19605: Hcp family type VI secretion system effector [K11903]
tssJ (ELK40_13555): type VI secretion system lipoprotein TssJ [K11906]
tssJ (ELK40_16205): type VI secretion system lipoprotein TssJ [K11906]
tssM (ELK40_13540): type VI secretion system membrane subunit TssM [K11891]
ELK40_16225: type VI secretion protein VasK [K11891]
ELK40_13545: DotU family type VI secretion system protein [K11892]
ELK40_16285: DotU family type IV/VI secretion system protein [K11892]
tssH (ELK40_13465): type VI secretion system ATPase TssH [K11907]
tssH (ELK40_16270): type VI secretion system ATPase TssH [K11907]
ELK40_03435: VWA domain-containing protein [K11912; EC 2.7.11.1]

Name of this pathway: Bacterial secretion system - Enterobacter sp. N18-03635
KEGG pathway enb03070
Class: Environmental Information Processing > Membrane transport

Gram-negative bacteria secrete a wide range of proteins whose functions include biogenesis of organelles, such as pilli and flagella, nutrient acquisition, virulence, and efflux of drugs and other toxins. Six distinct secretion systems have been shown to mediate protein export through the inner and outer membranes of Gram-negative bacteria. These pathways are highly conserved throughout the Gram-negative bacterial species. In Gram-positive bacteria, secreted proteins are commonly translocated across the single membrane by the Sec pathway or the two-arginine (Tat) pathway.
